One subsystem of 450746.0 (lanl/friendlyNets), a genome-scale metabolic model of Coprobacillus sp. 8_1_38FAA: 18 reactions and 5 genes.
The model file names no subsystems; reactions are grouped by the subsystem or pathway that their identifiers have in BiGG, VMH, KEGG or MetaCyc, so a group may be only a fragment of its pathway.

- Cob(I)yrinate diamide + ATP + H+ → Triphosphate + Adenosyl cobyrinate diamide in the cytosol. ATP:cob(I)yrinic acid-a,c-diamide Cobeta-adenosyltransferase (EC 2.5.1.17), encoded by WP_118433834.1.
- Cobinamide + ATP + H+ → Adenosyl cobinamide + Triphosphate in the cytosol. ATP:cobinamide Cobeta-adenosyltransferase (EC 2.5.1.17), encoded by WP_118433834.1.
- ATP + Adenosyl cobinamide → Adenosyl cobinamide phosphate + ADP + H+ in the cytosol. Adenosyl cobinamide kinase (EC 2.7.1.156), no gene assigned.
- GTP + Adenosyl cobinamide phosphate → Adenosylcobinamide-GDP + PPi + H+ in the cytosol. Adenosyl cobinamide phosphate guanyltransferase (EC 2.7.7.62), no gene assigned.
- alpha-Ribazole + Adenosylcobinamide-GDP → H+ + GMP + Calomide in the cytosol. Adenosylcobalamin 5'-phosphate synthase (EC 2.7.8.26), no gene assigned.
- Cbl + ATP → Calomide + Triphosphate in the cytosol. ATP:cob(I)alamin Co-beta-adenosyltransferase (EC 2.5.1.17), encoded by WP_118433834.1.
- Nicotinate ribonucleotide + Dimethylbenzimidazole → H+ + Niacin + alpha-Ribazole 5'-phosphate in the cytosol. Nicotinate-nucleotide:dimethylbenzimidazole phospho-D-ribosyltransferase (EC 2.4.2.21), no gene assigned.
- alpha-Ribazole 5'-phosphate + H2O → alpha-Ribazole + Phosphate in the cytosol. alpha-ribazole 5-phosphate phosphatase (EC 3.1.3.73), no gene assigned.
- NAD + 7(1)-Hydroxychlorophyll a → NADH + H+ + Chlorophyll b in the cytosol. 7(1)-hydroxychlorophyll-a:NAD+ oxidoreductase (EC 1.1.1.294), no gene assigned.
- tRNA-Glu + ATP + L-Glutamate → L-Glutamyl-tRNA-Glu + PPi + AMP + H+ in the cytosol. L-Glutamate:tRNA(Glu) ligase (AMP-forming) (EC 6.1.1.17, 6.1.1.24), encoded by WP_233541855.1 or WP_233541854.1 or WP_233541839.1 or WP_233541840.1 or WP_233541855.1 or WP_233541854.1 or WP_233541839.1 or WP_233541840.1.
- NADPH + H+ + L-Glutamyl-tRNA-Glu → NADP + L-Glutamate1-semialdehyde + tRNA-Glu in the cytosol. L-glutamate-semialdehyde: NADP+ oxidoreductase(L-glutamyl-tRNA(Glu)-forming) (EC 1.2.1.70), no gene assigned.
- L-Glutamate1-semialdehyde → 5-Aminolevulinate in the cytosol. (S)-4-Amino-5-oxopentanoate 4,5-aminomutase (EC 5.4.3.8), no gene assigned.
- 2 5-Aminolevulinate → 2 H2O + H+ + Porphobilinogen in the cytosol. 5-aminolevulinate hydro-lyase (adding 5-aminolevulinate and cyclizing; porphobilinogen-forming) (EC 4.2.1.24), no gene assigned.
- 4 Porphobilinogen + H2O → Hydroxymethylbilane + 4 NH3 in the cytosol. porphobilinogen:(4-[2-carboxyethyl]-3-[carboxymethyl]pyrrol-2-yl)methyltransferase (hydrolysing) (EC 2.5.1.61, 4.3.1.8), no gene assigned.
- Hydroxymethylbilane → UroporphyrinogenIII + H2O in the cytosol. Hydroxymethylbilane hydro-lyase(cyclizing) (EC 4.2.1.75), no gene assigned.
- 2 S-Adenosyl-L-methionine + UroporphyrinogenIII → 2 S-Adenosyl-homocysteine + H+ + Precorrin 2 in the cytosol. S-Adenosyl-L-methionine:uroporphyrin-III C-methyltransferase (EC 2.1.1.107), no gene assigned.
- Precorrin 2 + NAD → Sirohydrochlorin + NADH + 2 H+ in the cytosol. S-Adenosyl-L-methionine:uroporphyrin-III C-methyltransferase (EC 1.3.1.76), no gene assigned.
- Sirohydrochlorin + Fe2+ → 2 H+ + Siroheme in the cytosol. S-Adenosyl-L-methionine:uroporphyrin-III C-methyltransferase (EC 4.99.1.4), no gene assigned.

Genes: WP_118433834.1, WP_233541855.1, WP_233541854.1, WP_233541839.1, WP_233541840.1

Subsystem: Porphyrin and chlorophyll metabolism